One subsystem of AGORA2 Pseudomonas aeruginosa MPAO1 P1, a genome-scale metabolic model of Pseudomonas aeruginosa MPAO1 P1, version 2.01: 3 reactions and 1 gene.
Reactions are grouped by the subsystem they have in other AGORA2 strains.

1. magnesium-protoporphyrin-IX 13-monomethyl ester,NADPH:oxygen oxidoreductase (hydroxylating)
   H+ + Mg-Protoporphyrin IX 13-monomethyl ester + NADPH + O2 → H2O + 13(1)-Hydroxy-Mg-protoporphyrin IX 13-monomethyl ester + NADP+  (cytoplasm)
   Genes: WP_003114672.1
   MetaNetX MNXR83411

2. magnesium-protoporphyrin-IX 13-monomethyl ester,NADPH:oxygen oxidoreductase (hydroxylating)
   H+ + 13(1)-Hydroxy-Mg-protoporphyrin IX 13-monomethyl ester + NADPH + O2 → 2 H2O + NADP+ + 13(1)-Oxo-Mg-protoporphyrin IX 13-monomethyl ester  (cytoplasm)
   Genes: WP_003114672.1
   MetaNetX MNXR71165

3. magnesium-protoporphyrin-IX 13-monomethyl ester,NADPH:oxygen oxidoreductase (hydroxylating)
   H+ + NADPH + O2 + 13(1)-Oxo-Mg-protoporphyrin IX 13-monomethyl ester → Divinylprotochlorophyllide + 2 H2O + NADP+  (cytoplasm)
   Genes: WP_003114672.1
   MetaNetX MNXR83413

Subsystem: Porphyrin and chlorophyll metabolism